Coenzyme B12 biosynthesis in Cytophaga hutchinsonii ATCC 33406
Subsystem of Cytophaga hutchinsonii ATCC 33406 SEED model (ModelSEED/ProjectNotebooks), a genome-scale metabolic model of Cytophaga hutchinsonii ATCC 33406. It holds 3 reactions and 1 gene.

- ATP + Cobinamide <=> Triphosphate + Adenosyl cobinamide in the cytosol. ATP:cobinamide Cobeta-adenosyltransferase (EC 2.5.1.17), encoded by peg.2714.
- ATP + Cob(I)yrinate diamide <=> Triphosphate + Adenosyl cobyrinate diamide in the cytosol. ATP:cob(I)yrinic acid-a,c-diamide Cobeta-adenosyltransferase (EC 2.5.1.17), encoded by peg.2714.
- ATP + Cbl <=> Calomide + Triphosphate in the cytosol. cob(I)alamin adenosyltransferase (EC 2.5.1.17), encoded by peg.2714.